1122984.13 (emmamglass/PATHGENN): Glutathione metabolism
Organism: Prevotella intermedia ATCC 25611 = DSM 20706
3 reactions and 5 genes.
The model file names no subsystems; reactions are grouped by the subsystem or pathway that their identifiers have in BiGG, VMH, KEGG or MetaCyc, so a group may be only a fragment of its pathway.
Gene identifiers with a prefix, such as pit:PIN17_0066, appear to be sequence matches in KEGG and can belong to other species.

- R-S-Cysteinylglycine + H2O <=> R-S-Alanine + Glycine in the cytosol. Cytosol Aminopeptidase (EC 3.4.11.1, 3.4.11.2, 3.4.11.23), encoded by pit:PIN17_0066 or nco:AAW31_09975 or pit:PIN17_A0059.
- Cys-Gly + H2O <=> Glycine + L-Cysteine in the cytosol. L-cysteinylglycine dipeptidase (EC 3.4.11.1, 3.4.11.2, 3.4.11.23), encoded by pit:PIN17_0066 or nco:AAW31_09975 or pit:PIN17_A0059.
- H2O2 + 2 GSH => 2 H2O + Oxidized glutathione in the cytosol. GLUTATHIONE PEROXIDASE 6 (EC 1.11.1.9), encoded by pit:PIN17_A0601 or pit:PIN17_A1406.

Genes: pit:PIN17_0066, nco:AAW31_09975, pit:PIN17_A0059, pit:PIN17_A0601, pit:PIN17_A1406